Zeatin biosynthesis in Corynebacterium pseudotuberculosis CIP 52.97
Subsystem of Path2Models BMID000000142413, a genome-scale metabolic model of Corynebacterium pseudotuberculosis CIP 52.97. It holds 1 reaction and 1 gene.
The model assigns no subsystems; reactions are grouped by the KEGG pathway of their KEGG reaction, so a group may be only a fragment of its pathway. Arrows are two-way because the pipeline did not curate directions.

1. delta2-isopentenyl-diphosphate:tRNA isopentenyltransferase, EC 2.5.1.75, 2.5.1.8
   Dimethylallyl diphosphate + polynucleotide <=> diphosphate(3-) + tRNA containing 6-isopentenyladenosine  (intracellular)
   Genes: CpCIP5297_1263